RAW264_7_finalmodel (mabouelkheirdepauw/modelwithlactateandacetate): Urea cycle/amino group metabolism
Organism: Mus musculus
18 reactions and 16 genes.

- L-Arginine + H2O => Ornithine + Urea in the cytoplasm. Arginase (EC 3.5.3.1), encoded by Arg1.
- L-Arginine + Glycine <=> Guanidinoacetate + Ornithine in the cytoplasm. Glycine amidinotransferase (c) (EC 2.1.4.1), encoded by Gatm.
- S-Adenosyl-L-methionine + Guanidinoacetate <=> S-Adenosyl-L-homocysteine + Creatine + H+ in the cytoplasm. Guanidinoacetate N-methyltransferase (c) (EC 2.1.1.2), encoded by (Gamt) or (Gamt).
- ATP + Creatine <=> ADP + Phosphocreatine in the cytoplasm. ATP Creatine kinase (c) (EC 2.7.3.2), encoded by (Ckb) or (Ckm) and (Ckb) or (Ckm).
- Creatine [cytoplasm] => Creatine [mitochondrion]. Creatine transport to/from mitochondria via diffusion, no gene assigned.
- ATP + Creatine <=> ADP + Phosphocreatine in the mitochondrion. ATP Creatine kinase (EC 2.7.3.2), encoded by (S0001) or (Ckmt2).
- Phosphocreatine [mitochondrion] => Phosphocreatine [cytoplasm]. Phosphocreatine transport to/from mitochondria via diffusion, no gene assigned.
- H+ + Ornithine => CO2 + Putrescine in the cytoplasm. Ornithine Decarboxylase (EC 4.1.1.17), encoded by Odc1.
- S-Adenosylmethioninamine + Putrescine => 5-Methylthioadenosine + H+ + Spermidine in the cytoplasm. Spermidine synthase (EC 2.5.1.16), encoded by Srm.
- Urea [cytoplasm] <=> Urea [mitochondrion]. Urea transport via diffusion, encoded by Aqp9.
- L-Arginine + H2O => Ornithine + Urea in the mitochondrion. Arginase (m) (EC 3.5.3.1), encoded by Arg2.
- 2-Oxoglutarate + Ornithine <=> L-Glutamate 5-semialdehyde + L-Glutamate in the mitochondrion. L-Ornithine:2-oxo-acid aminotransferase (EC 2.6.1.13), encoded by Oat.
- ATP + L-Glutamate => ADP + L-Glutamate 5-phosphate in the mitochondrion. Glutamate 5-kinase (m) (EC 2.7.2.11), encoded by Aldh18a1.
- L-Glutamate 5-phosphate + H+ + NADPH => L-Glutamate 5-semialdehyde + NADP+ + Phosphate in the mitochondrion. Glutamate-5-semialdehyde dehydrogenase, mitochondria (EC 1.2.1.41), encoded by Aldh18a1.
- CO2 + H2O <=> H+ + Bicarbonate in the mitochondrion. HCO3 equilibration reaction (EC 4.2.1.1), no gene assigned.
- 1-Pyrroline-5-carboxylate + 2 H+ + NADPH => NADP+ + L-Proline in the cytoplasm. Pyrroline-5-carboxylate reductase (EC 1.5.1.2), encoded by (Pycr2) or (Pycr3).
- 1-Pyrroline-5-carboxylate + 2 H+ + NADH => NAD+ + L-Proline in the cytoplasm. Pyrroline-5-carboxylate reductase(nadh) (EC 1.5.1.2, 1.5.99.8), encoded by (Pycr2) or (Pycr3).
- FAD + Sarcosine + 5;6;7;8-Tetrahydrofolate => FADH2 + Glycine + 5;10-Methylenetetrahydrofolate in the mitochondrion. Sarcosine dehydrogenase (m), encoded by Sardh.